One subsystem of 292.416 (emmamglass/ProbioticsAndWomensHealth), a genome-scale metabolic model of Burkholderia cepacia: 8 reactions and 6 genes.
The model file names no subsystems; reactions are grouped by the subsystem or pathway that their identifiers have in BiGG, VMH, KEGG or MetaCyc, so a group may be only a fragment of its pathway.
The model names genes by KEGG entries, such as ssia:A7J05_09240. These are probably homologs, not this organism's own genes.

- Farnesyldiphosphate <=> Pentalenene + PPi + H+ in the cytosol. 2-Trans,6-Trans-Farnesyldiphosphate Diphosphate-Lyase (Cyclizing, Pentalenene-Forming) (EC 4.2.3.7), encoded by ssia:A7J05_09240.
- H2O + Supraene => 22-Hopanol in the cytosol. squalene mutase (cyclizing) (EC 4.2.1.129), encoded by mtun:MTUNDRAET4_2106 or plh:VT85_20580 or bcep:APZ15_33895 or bcep:APZ15_24775.
- Supraene => Diploptene in the cytosol. squalene mutase (cyclizing) (EC 5.4.99.17), encoded by mtun:MTUNDRAET4_2106 or plh:VT85_20580 or bcep:APZ15_33895 or bcep:APZ15_24775.
- epi-Isozizaene + NADPH + O2 + H+ <=> (5S)-Albaflavenol + H2O + NADP in the cytosol. (+)-Epi-Isozizaene,Nadph:Oxygen Oxidoreductase (5S-Hydroxylating) (EC 1.14.13.106), encoded by salf:SMD44_05800.
- NADPH + O2 + H+ + (5S)-Albaflavenol <=> Albaflavenone + 2 H2O + NADP in the cytosol. (5S)-Albaflavenol,Nadph:Oxygen 5-Oxidoreductase (EC 1.14.13.106), encoded by salf:SMD44_05800.
- NADPH + O2 + H+ + (5R)-Albaflavenol <=> 2 H2O + NADP + Albaflavenone in the cytosol. (5R)-Albaflavenol,Nadph:Oxygen 5-Oxidoreductase (EC 1.14.13.106), encoded by salf:SMD44_05800.
- NADPH + O2 + H+ + epi-Isozizaene <=> (5R)-Albaflavenol + H2O + NADP in the cytosol. (+)-Epi-Isozizaene,Nadph:Oxygen Oxidoreductase (5R-Hydroxylating) (EC 1.14.13.106), encoded by salf:SMD44_05800.
- Farnesyldiphosphate => beta-Farnesene + PPi + H+ in the cytosol. (2E,6E)-Farnesyl-Diphosphate Diphosphate-Lyase [(E)-Beta-Farnesene-Forming] (EC 4.2.3.47), encoded by salf:SMD44_05800.

Genes: ssia:A7J05_09240, mtun:MTUNDRAET4_2106, plh:VT85_20580, bcep:APZ15_33895, bcep:APZ15_24775, salf:SMD44_05800

Subsystem: Sesquiterpenoid and triterpenoid biosynthesis